ecHuman-integrated (HanhanXioyoge/ECOMAP): Transport (part 20 of 39)
Organism: Homo sapiens
8982 reactions and 651 genes.
The model file names no subsystems; reactions are grouped by the subsystem or pathway that their identifiers have in BiGG, VMH, KEGG or MetaCyc, so a group may be only a fragment of its pathway.

4101. (reversible)
   L-lactate [extracellular] + retinoate [cytosol] → L-lactate [cytosol] + retinoate [extracellular]
   Genes: SLC16A7

4102. MAR06049_EXP_3
   L-lactate [cytosol] + retinoate [extracellular] → L-lactate [extracellular] + retinoate [cytosol]
   Genes: SLC16A7

4103. (reversible)
   L-lactate [extracellular] + retinoate [cytosol] → L-lactate [cytosol] + retinoate [extracellular]
   Genes: SLC16A3

4104. MAR06049_EXP_4
   L-lactate [cytosol] + retinoate [extracellular] → L-lactate [extracellular] + retinoate [cytosol]
   Genes: SLC16A3

4105. (reversible)
   L-lactate [extracellular] + retinoate [cytosol] → L-lactate [cytosol] + retinoate [extracellular]
   Genes: SLC16A1

4106. MAR06049_EXP_5
   L-lactate [cytosol] + retinoate [extracellular] → L-lactate [extracellular] + retinoate [cytosol]
   Genes: SLC16A1

4107. (reversible)
   L-lactate [extracellular] + retinoate [cytosol] → L-lactate [cytosol] + retinoate [extracellular]
   Genes: SLC16A4

4108. MAR06049_EXP_6
   L-lactate [cytosol] + retinoate [extracellular] → L-lactate [extracellular] + retinoate [cytosol]
   Genes: SLC16A4

4109. (reversible)
   L-lactate [extracellular] + retinoate [cytosol] → L-lactate [cytosol] + retinoate [extracellular]
   Genes: SLC16A5

4110. MAR06049_EXP_7
   L-lactate [cytosol] + retinoate [extracellular] → L-lactate [extracellular] + retinoate [cytosol]
   Genes: SLC16A5

4111. MAR08515
   L-lactate [extracellular] + Na+ [extracellular] → L-lactate [cytosol] + Na+ [cytosol]
   Genes: SLC5A8

4112. MAR09622
   L-lactate [cytosol] + urate [extracellular] → L-lactate [extracellular] + urate [cytosol]
   Genes: SLC22A12

4113. Transport of 15-Keto-Prostaglandin F2A, Lactate Antiport, EC 3.1.1.4
   15-Keto-Prostaglandin [cytosol] + L-lactate [extracellular] → 15-Keto-Prostaglandin [extracellular] + L-lactate [cytosol]

4114. Transport of 15-Keto-Prostaglandin F2A, Lactate Antiport (reversible), EC 3.1.1.4
   15-Keto-Prostaglandin [extracellular] + L-lactate [cytosol] → 15-Keto-Prostaglandin [cytosol] + L-lactate [extracellular]

4115. Transport of Prostaglandin A2, Lactate Antiport
   L-lactate [extracellular] + prostaglandin A2 [cytosol] → L-lactate [cytosol] + prostaglandin A2 [extracellular]

4116. Transport of Prostaglandin A2, Lactate Antiport (reversible)
   L-lactate [cytosol] + prostaglandin A2 [extracellular] → L-lactate [extracellular] + prostaglandin A2 [cytosol]

4117. Transport of Prostaglandin J2, Lactate Antiport
   L-lactate [extracellular] + prostaglandin J2 [cytosol] → L-lactate [cytosol] + prostaglandin J2 [extracellular]

4118. Transport of Prostaglandin J2, Lactate Antiport (reversible)
   L-lactate [cytosol] + prostaglandin J2 [extracellular] → L-lactate [extracellular] + prostaglandin J2 [cytosol]

4119. Transport of Prostaglandin E3, Lactate Antiport
   L-lactate [extracellular] + prostaglandin E3 [cytosol] → L-lactate [cytosol] + prostaglandin E3 [extracellular]

4120. Transport of Prostaglandin E3, Lactate Antiport (reversible)
   L-lactate [cytosol] + prostaglandin E3 [extracellular] → L-lactate [extracellular] + prostaglandin E3 [cytosol]

4121. Transport of 6-Oxo-Prostaglandin F1Alpha, Lactate Antiport
   6-oxo-prostaglandin F1alpha [cytosol] + L-lactate [extracellular] → 6-oxo-prostaglandin F1alpha [extracellular] + L-lactate [cytosol]

4122. Transport of 6-Oxo-Prostaglandin F1Alpha, Lactate Antiport (reversible)
   6-oxo-prostaglandin F1alpha [extracellular] + L-lactate [cytosol] → 6-oxo-prostaglandin F1alpha [cytosol] + L-lactate [extracellular]

4123. Transport of 6-Oxo-Prostaglandin F1Alpha, Intracellular
   6-oxo-prostaglandin F1alpha [endoplasmic reticulum] ⇌ 6-oxo-prostaglandin F1alpha [cytosol]

4124. Transport of 15-Deoxy-Pgd2, Antiport with Lactate
   15-deoxy-PGD2 [cytosol] + L-lactate [extracellular] → 15-deoxy-PGD2 [extracellular] + L-lactate [cytosol]

4125. Transport of 15-Deoxy-Pgd2, Antiport with Lactate (reversible)
   15-deoxy-PGD2 [extracellular] + L-lactate [cytosol] → 15-deoxy-PGD2 [cytosol] + L-lactate [extracellular]

4126. MAR06269
   prostaglandin E3 [cytosol] ⇌ prostaglandin E3 [extracellular]

4127. Transport of Prostaglandin E3, Intracellular
   prostaglandin E3 [nucleus] ⇌ prostaglandin E3 [cytosol]

4128. Transport of Prostaglandin J2, Diffusion
   prostaglandin J2 [cytosol] ⇌ prostaglandin J2 [extracellular]

4129. MAR06260
   prostaglandin A2 [cytosol] ⇌ prostaglandin A2 [extracellular]

4130. Transport of Prostaglandin A2, Intracellular
   prostaglandin A2 [mitochondria] ⇌ prostaglandin A2 [cytosol]

4131. Transport of Prostaglandin A2, Intracellular
   prostaglandin A2 [endoplasmic reticulum] ⇌ prostaglandin A2 [cytosol]

4132. MAR05446
   ATP [cytosol] + H2O [cytosol] + urate [cytosol] → ADP [cytosol] + H+ [cytosol] + Pi [cytosol] + urate [extracellular]
   Genes: ABCC4

4133. MAR09198
   urate [extracellular] → urate [cytosol]
   Genes: SLC2A9

4134. uptake of ibuprofen-R into hepatocytes
   urate [cytosol] + ibuprofen-R [extracellular] → urate [extracellular] + ibuprofen-R [cytosol]

4135. uptake of ibuprofen-R into hepatocytes (reversible)
   urate [extracellular] + ibuprofen-R [cytosol] → urate [cytosol] + ibuprofen-R [extracellular]

4136. uptake of ibuprofen-S into hepatocytes
   urate [cytosol] + ibuprofen-S [extracellular] → urate [extracellular] + ibuprofen-S [cytosol]

4137. uptake of ibuprofen-S into hepatocytes (reversible)
   urate [extracellular] + ibuprofen-S [cytosol] → urate [cytosol] + ibuprofen-S [extracellular]

4138. passive diffusion of ibuprofen_S
   ibuprofen-S [extracellular] ⇌ ibuprofen-S [cytosol]

4139. biliary excretion of ibuprofen from hepatocytes
   ATP [cytosol] + H2O [cytosol] + ibuprofen-S [cytosol] → ADP [cytosol] + H+ [cytosol] + Pi [cytosol] + ibuprofen-S [extracellular]

4140. IBUP_Sitr
   ibuprofen-S [cytosol] ⇌ ibuprofen-S [endoplasmic reticulum]

4141. passive diffusion of ibuprofen_R
   ibuprofen-R [extracellular] ⇌ ibuprofen-R [cytosol]

4142. IBUP_Ritr
   ibuprofen-R [cytosol] ⇌ ibuprofen-R [endoplasmic reticulum]

4143. (reversible)
   pyruvate [extracellular] + retinoate [cytosol] → pyruvate [cytosol] + retinoate [extracellular]
   Genes: SLC16A6

4144. MAR06020_EXP_1
   pyruvate [cytosol] + retinoate [extracellular] → pyruvate [extracellular] + retinoate [cytosol]
   Genes: SLC16A8

4145. MAR04928_EXP_1
   H+ [extracellular] + pyruvate [extracellular] → H+ [cytosol] + pyruvate [cytosol]
   Genes: SLC16A8

4146. MAR06020_EXP_2
   pyruvate [cytosol] + retinoate [extracellular] → pyruvate [extracellular] + retinoate [cytosol]
   Genes: SLC16A6

4147. MAR04928_EXP_2
   H+ [extracellular] + pyruvate [extracellular] → H+ [cytosol] + pyruvate [cytosol]
   Genes: SLC16A6

4148. MAR06020_EXP_3
   pyruvate [cytosol] + retinoate [extracellular] → pyruvate [extracellular] + retinoate [cytosol]
   Genes: SLC16A7

4149. MAR04928_EXP_3
   H+ [extracellular] + pyruvate [extracellular] → H+ [cytosol] + pyruvate [cytosol]
   Genes: SLC16A7

4150. MAR06020_EXP_4
   pyruvate [cytosol] + retinoate [extracellular] → pyruvate [extracellular] + retinoate [cytosol]
   Genes: SLC16A3

4151. MAR04928_EXP_4
   H+ [extracellular] + pyruvate [extracellular] → H+ [cytosol] + pyruvate [cytosol]
   Genes: SLC16A3

4152. MAR06020_EXP_5
   pyruvate [cytosol] + retinoate [extracellular] → pyruvate [extracellular] + retinoate [cytosol]
   Genes: SLC16A1

4153. MAR04928_EXP_5
   H+ [extracellular] + pyruvate [extracellular] → H+ [cytosol] + pyruvate [cytosol]
   Genes: SLC16A1

4154. MAR06020_EXP_6
   pyruvate [cytosol] + retinoate [extracellular] → pyruvate [extracellular] + retinoate [cytosol]
   Genes: SLC16A4

4155. MAR04928_EXP_6
   H+ [extracellular] + pyruvate [extracellular] → H+ [cytosol] + pyruvate [cytosol]
   Genes: SLC16A4

4156. MAR06020_EXP_7
   pyruvate [cytosol] + retinoate [extracellular] → pyruvate [extracellular] + retinoate [cytosol]
   Genes: SLC16A5

4157. MAR04928_EXP_7
   H+ [extracellular] + pyruvate [extracellular] → H+ [cytosol] + pyruvate [cytosol]
   Genes: SLC16A5

4158. Pyruvate Transport by Smct1 (reversible)
   Na+ [cytosol] + pyruvate [cytosol] → Na+ [extracellular] + pyruvate [extracellular]
   Genes: SLC5A8

4159. (reversible)
   pyruvate [extracellular] + retinoate [cytosol] → pyruvate [cytosol] + retinoate [extracellular]
   Genes: SLC16A7

4160. MAR06040_EXP_1
   formate [cytosol] + retinoate [extracellular] → formate [extracellular] + retinoate [cytosol]
   Genes: SLC16A8

4161. (reversible)
   formate [extracellular] + retinoate [cytosol] → formate [cytosol] + retinoate [extracellular]
   Genes: SLC16A8

4162. MAR06040_EXP_2
   formate [cytosol] + retinoate [extracellular] → formate [extracellular] + retinoate [cytosol]
   Genes: SLC16A6

4163. (reversible)
   formate [extracellular] + retinoate [cytosol] → formate [cytosol] + retinoate [extracellular]
   Genes: SLC16A6

4164. MAR06040_EXP_3
   formate [cytosol] + retinoate [extracellular] → formate [extracellular] + retinoate [cytosol]
   Genes: SLC16A7

4165. (reversible)
   formate [extracellular] + retinoate [cytosol] → formate [cytosol] + retinoate [extracellular]
   Genes: SLC16A7

4166. MAR06040_EXP_4
   formate [cytosol] + retinoate [extracellular] → formate [extracellular] + retinoate [cytosol]
   Genes: SLC16A3

4167. (reversible)
   formate [extracellular] + retinoate [cytosol] → formate [cytosol] + retinoate [extracellular]
   Genes: SLC16A3

4168. MAR06040_EXP_5
   formate [cytosol] + retinoate [extracellular] → formate [extracellular] + retinoate [cytosol]
   Genes: SLC16A1

4169. (reversible)
   formate [extracellular] + retinoate [cytosol] → formate [cytosol] + retinoate [extracellular]
   Genes: SLC16A1

4170. MAR06040_EXP_6
   formate [cytosol] + retinoate [extracellular] → formate [extracellular] + retinoate [cytosol]
   Genes: SLC16A4

4171. (reversible)
   formate [extracellular] + retinoate [cytosol] → formate [cytosol] + retinoate [extracellular]
   Genes: SLC16A4

4172. MAR06040_EXP_7
   formate [cytosol] + retinoate [extracellular] → formate [extracellular] + retinoate [cytosol]
   Genes: SLC16A5

4173. (reversible)
   formate [extracellular] + retinoate [cytosol] → formate [cytosol] + retinoate [extracellular]
   Genes: SLC16A5

4174. MAR06529
   chloride [extracellular] + 2 formate [cytosol] → chloride [cytosol] + 2 formate [extracellular]
   Genes: SLC26A4

4175. MAR08670
   2 chloride [extracellular] + formate [cytosol] → 2 chloride [cytosol] + formate [extracellular]
   Genes: SLC26A6

4176. MAR08871
   formate [cytosol] ⇌ formate [nucleus]

4177. MAR06044_EXP_1
   propanoate [cytosol] + retinoate [extracellular] → propanoate [extracellular] + retinoate [cytosol]
   Genes: SLC16A8

4178. (reversible)
   propanoate [extracellular] + retinoate [cytosol] → propanoate [cytosol] + retinoate [extracellular]
   Genes: SLC16A8

4179. MAR06044_EXP_2
   propanoate [cytosol] + retinoate [extracellular] → propanoate [extracellular] + retinoate [cytosol]
   Genes: SLC16A6

4180. (reversible)
   propanoate [extracellular] + retinoate [cytosol] → propanoate [cytosol] + retinoate [extracellular]
   Genes: SLC16A6

4181. MAR06044_EXP_3
   propanoate [cytosol] + retinoate [extracellular] → propanoate [extracellular] + retinoate [cytosol]
   Genes: SLC16A7

4182. (reversible)
   propanoate [extracellular] + retinoate [cytosol] → propanoate [cytosol] + retinoate [extracellular]
   Genes: SLC16A7

4183. MAR06044_EXP_4
   propanoate [cytosol] + retinoate [extracellular] → propanoate [extracellular] + retinoate [cytosol]
   Genes: SLC16A3

4184. (reversible)
   propanoate [extracellular] + retinoate [cytosol] → propanoate [cytosol] + retinoate [extracellular]
   Genes: SLC16A3

4185. MAR06044_EXP_5
   propanoate [cytosol] + retinoate [extracellular] → propanoate [extracellular] + retinoate [cytosol]
   Genes: SLC16A1

4186. (reversible)
   propanoate [extracellular] + retinoate [cytosol] → propanoate [cytosol] + retinoate [extracellular]
   Genes: SLC16A1

4187. MAR06044_EXP_6
   propanoate [cytosol] + retinoate [extracellular] → propanoate [extracellular] + retinoate [cytosol]
   Genes: SLC16A4

4188. (reversible)
   propanoate [extracellular] + retinoate [cytosol] → propanoate [cytosol] + retinoate [extracellular]
   Genes: SLC16A4

4189. MAR06044_EXP_7
   propanoate [cytosol] + retinoate [extracellular] → propanoate [extracellular] + retinoate [cytosol]
   Genes: SLC16A5

4190. (reversible)
   propanoate [extracellular] + retinoate [cytosol] → propanoate [cytosol] + retinoate [extracellular]
   Genes: SLC16A5

4191. Propionate Transport by Smct1 (reversible)
   Na+ [cytosol] + propanoate [cytosol] → Na+ [extracellular] + propanoate [extracellular]
   Genes: SLC5A8

4192. Propionate Transport by Smct1
   Na+ [extracellular] + propanoate [extracellular] → Na+ [cytosol] + propanoate [cytosol]
   Genes: SLC5A8

4193. MAR06051_EXP_5
   butyrate [cytosol] + retinoate [extracellular] → butyrate [extracellular] + retinoate [cytosol]
   Genes: SLC16A1

4194. (reversible)
   pyruvate [extracellular] + retinoate [cytosol] → pyruvate [cytosol] + retinoate [extracellular]
   Genes: SLC16A3

4195. MAR06051_EXP_6
   butyrate [cytosol] + retinoate [extracellular] → butyrate [extracellular] + retinoate [cytosol]
   Genes: SLC16A4

4196. (reversible)
   pyruvate [extracellular] + retinoate [cytosol] → pyruvate [cytosol] + retinoate [extracellular]
   Genes: SLC16A1

4197. MAR06051_EXP_7
   butyrate [cytosol] + retinoate [extracellular] → butyrate [extracellular] + retinoate [cytosol]
   Genes: SLC16A5

4198. (reversible)
   pyruvate [extracellular] + retinoate [cytosol] → pyruvate [cytosol] + retinoate [extracellular]
   Genes: SLC16A4

4199. MAR08721
   retinoate [cytosol] ⇌ retinoate [extracellular]

4200. (reversible)
   pyruvate [extracellular] + retinoate [cytosol] → pyruvate [cytosol] + retinoate [extracellular]
   Genes: SLC16A5

4201. (reversible)
   acetate [extracellular] + retinoate [cytosol] → acetate [cytosol] + retinoate [extracellular]
   Genes: SLC16A6

4202. (reversible)
   acetate [extracellular] + retinoate [cytosol] → acetate [cytosol] + retinoate [extracellular]
   Genes: SLC16A7

4203. (reversible)
   acetate [extracellular] + retinoate [cytosol] → acetate [cytosol] + retinoate [extracellular]
   Genes: SLC16A3

4204. (reversible)
   acetate [extracellular] + retinoate [cytosol] → acetate [cytosol] + retinoate [extracellular]
   Genes: SLC16A1

4205. (reversible)
   acetate [extracellular] + retinoate [cytosol] → acetate [cytosol] + retinoate [extracellular]
   Genes: SLC16A4

4206. (reversible)
   acetate [extracellular] + retinoate [cytosol] → acetate [cytosol] + retinoate [extracellular]
   Genes: SLC16A5

4207. MAR08722
   retinoate [cytosol] → retinoate [endoplasmic reticulum]

4208. Pyruvate Transport by Smct1
   Na+ [extracellular] + pyruvate [extracellular] → Na+ [cytosol] + pyruvate [cytosol]
   Genes: SLC5A8

4209. Lactate Transport
   L-lactate [peroxisome] → L-lactate [cytosol]

4210. Butyrate Transport by Smct1 (reversible)
   butyrate [cytosol] + Na+ [cytosol] → butyrate [extracellular] + Na+ [extracellular]
   Genes: SLC5A8

4211. Butyrate Transport via Proton Symport, Reversible (reversible)
   butyrate [cytosol] + H+ [cytosol] → butyrate [extracellular] + H+ [extracellular]
   Genes: SLC16A1

4212. (reversible)
   malate [mitochondria] + sulfate [cytosol] → malate [cytosol] + sulfate [mitochondria]
   Genes: SLC25A10

4213. (reversible)
   fumarate [mitochondria] + malate [cytosol] → fumarate [cytosol] + malate [mitochondria]
   Genes: SLC25A11

4214. MAR03971
   fumarate [cytosol] + Pi [mitochondria] → fumarate [mitochondria] + Pi [cytosol]
   Genes: SLC25A10

4215. (reversible)
   fumarate [mitochondria] + succinate [cytosol] → fumarate [cytosol] + succinate [mitochondria]
   Genes: SLC25A10

4216. MAR04854
   fumarate [cytosol] + succinate [mitochondria] → fumarate [mitochondria] + succinate [cytosol]
   Genes: SLC25A10

4217. (reversible)
   fumarate [mitochondria] + thiosulfate [cytosol] → fumarate [cytosol] + thiosulfate [mitochondria]
   Genes: SLC25A10

4218. MAR04855
   fumarate [cytosol] + malate [mitochondria] → fumarate [mitochondria] + malate [cytosol]
   Genes: SLC25A11

4219. (reversible)
   fumarate [mitochondria] + sulfite [cytosol] → fumarate [cytosol] + sulfite [mitochondria]
   Genes: SLC25A10

4220. MAR06521
   fumarate [cytosol] + thiosulfate [mitochondria] → fumarate [mitochondria] + thiosulfate [cytosol]
   Genes: SLC25A10

4221. (reversible)
   fumarate [mitochondria] + sulfate [cytosol] → fumarate [cytosol] + sulfate [mitochondria]
   Genes: SLC25A10

4222. MAR08741
   fumarate [cytosol] + sulfite [mitochondria] → fumarate [mitochondria] + sulfite [cytosol]
   Genes: SLC25A10

4223. (reversible)
   succinate [mitochondria] + sulfite [cytosol] → succinate [cytosol] + sulfite [mitochondria]
   Genes: SLC25A10

4224. Mitochondrial Carrier (Mc) Tcdb:2.A.29.7.2
   isocitrate [mitochondria] + succinate [cytosol] → isocitrate [cytosol] + succinate [mitochondria]
   Genes: SLC25A1

4225. Mitochondrial Carrier (Mc) Tcdb:2.A.29.7.2 (reversible)
   isocitrate [cytosol] + succinate [mitochondria] → isocitrate [mitochondria] + succinate [cytosol]
   Genes: SLC25A1

4226. Mitochondrial Carrier (Mc) Tcdb:2.A.29.7.2
   isocitrate [mitochondria] + oxalate [cytosol] → isocitrate [cytosol] + oxalate [mitochondria]
   Genes: SLC25A1

4227. Mitochondrial Carrier (Mc) Tcdb:2.A.29.7.2 (reversible)
   isocitrate [cytosol] + oxalate [mitochondria] → isocitrate [mitochondria] + oxalate [cytosol]
   Genes: SLC25A1

4228. MAR06297
   isocitrate [mitochondria] + PEP [cytosol] → isocitrate [cytosol] + PEP [mitochondria]
   Genes: SLC25A1

4229. (reversible)
   citrate [mitochondria] + isocitrate [cytosol] → citrate [cytosol] + isocitrate [mitochondria]
   Genes: SLC25A1

4230. MAR06287
   citrate [cytosol] + H+ [cytosol] + succinate [mitochondria] → citrate [mitochondria] + H+ [mitochondria] + succinate [cytosol]
   Genes: SLC25A1

4231. MAR04862
   Pi [mitochondria] + succinate [cytosol] → Pi [cytosol] + succinate [mitochondria]
   Genes: SLC25A10

4232. MAR06290
   H+ [cytosol] + isocitrate [cytosol] + succinate [mitochondria] → H+ [mitochondria] + isocitrate [mitochondria] + succinate [cytosol]
   Genes: SLC25A1

4233. MAR04863
   succinate [cytosol] + sulfate [mitochondria] → succinate [mitochondria] + sulfate [cytosol]
   Genes: SLC25A10

4234. MAR06294
   cis-aconitate [cytosol] + H+ [cytosol] + succinate [mitochondria] → cis-aconitate [mitochondria] + H+ [mitochondria] + succinate [cytosol]
   Genes: SLC25A1

4235. MAR04864
   succinate [cytosol] + sulfite [mitochondria] → succinate [mitochondria] + sulfite [cytosol]
   Genes: SLC25A10

4236. (reversible)
   malate [mitochondria] + sulfite [cytosol] → malate [cytosol] + sulfite [mitochondria]
   Genes: SLC25A10

4237. MAR04865
   malate [cytosol] + Pi [mitochondria] → malate [mitochondria] + Pi [cytosol]
   Genes: SLC25A10

4238. MAR03949
   malate [mitochondria] + OAA [cytosol] → malate [cytosol] + OAA [mitochondria]

4239. MAR04867
   malate [cytosol] + sulfate [mitochondria] → malate [mitochondria] + sulfate [cytosol]
   Genes: SLC25A10

4240. MAR06291
   H+ [cytosol] + isocitrate [cytosol] + malate [mitochondria] → H+ [mitochondria] + isocitrate [mitochondria] + malate [cytosol]
   Genes: SLC25A1

4241. MAR04868
   malate [cytosol] + sulfite [mitochondria] → malate [mitochondria] + sulfite [cytosol]
   Genes: SLC25A10

4242. MAR06295
   cis-aconitate [cytosol] + H+ [cytosol] + malate [mitochondria] → cis-aconitate [mitochondria] + H+ [mitochondria] + malate [cytosol]
   Genes: SLC25A1

4243. MAR06522
   malate [cytosol] + thiosulfate [mitochondria] → malate [mitochondria] + thiosulfate [cytosol]
   Genes: SLC25A10

4244. (reversible)
   malate [mitochondria] + thiosulfate [cytosol] → malate [cytosol] + thiosulfate [mitochondria]
   Genes: SLC25A10

4245. Transport Reaction for Malate
   malate [peroxisome] ⇌ malate [cytosol]

4246. Transport of L-Malate
   malate [extracellular] ⇌ malate [cytosol]

4247. Transport of Methylmalonate, Antiport with Thio-Sulphate (reversible)
   methylmalonate [extracellular] + thiosulfate [cytosol] → methylmalonate [cytosol] + thiosulfate [extracellular]

4248. MAR03789
   methylmalonate [cytosol] ⇌ methylmalonate [mitochondria]

4249. Transport of Methylmalonate, Antiport with Sulphite
   methylmalonate [cytosol] + sulfite [extracellular] → methylmalonate [extracellular] + sulfite [cytosol]

4250. Transport of Methylmalonate, Antiport with Sulphite (reversible)
   methylmalonate [extracellular] + sulfite [cytosol] → methylmalonate [cytosol] + sulfite [extracellular]

4251. Transport of Methylmalonate, Antiport with Sulphate
   methylmalonate [cytosol] + sulfate [extracellular] → methylmalonate [extracellular] + sulfate [cytosol]

4252. Transport of Methylmalonate, Antiport with Sulphate (reversible)
   methylmalonate [extracellular] + sulfate [cytosol] → methylmalonate [cytosol] + sulfate [extracellular]

4253. Transport of Methylmalonate, Antiport with Thio-Sulphate
   methylmalonate [cytosol] + thiosulfate [extracellular] → methylmalonate [extracellular] + thiosulfate [cytosol]

4254. Transport of Methylmalonate, Antiport with Phsophate (reversible)
   methylmalonate [extracellular] + Pi [cytosol] → methylmalonate [cytosol] + Pi [extracellular]

4255. Transport of Methylmalonate, Antiport with Phsophate
   methylmalonate [cytosol] + Pi [extracellular] → methylmalonate [extracellular] + Pi [cytosol]

4256. MAR07700
   3 Na+ [extracellular] + sulfate [extracellular] → 3 Na+ [cytosol] + sulfate [cytosol]
   Genes: SLC13A1

4257. MAR06530
   chloride [extracellular] + 2 sulfate [cytosol] → chloride [cytosol] + 2 sulfate [extracellular]
   Genes: SLC26A6

4258. MAR08736
   oxalate [cytosol] + 2 sulfate [extracellular] → oxalate [extracellular] + 2 sulfate [cytosol]
   Genes: SLC26A6

4259. MAR07770
   sulfate [cytosol] ⇌ sulfate [lysosome]

4260. Transport of 5-Hydroxyindoleacetate
   5-hydroxyindoleacetate [extracellular] + sulfate [cytosol] → 5-hydroxyindoleacetate [cytosol] + sulfate [extracellular]
   Genes: SLC4A1

4261. Transport of 5-Hydroxyindoleacetate (reversible)
   5-hydroxyindoleacetate [cytosol] + sulfate [extracellular] → 5-hydroxyindoleacetate [extracellular] + sulfate [cytosol]
   Genes: SLC4A1

4262. MAR09626
   sulfate [endoplasmic reticulum] ⇌ sulfate [cytosol]

4263. Transport of Quinolinic Acid
   quinolinate [extracellular] + sulfate [cytosol] → quinolinate [cytosol] + sulfate [extracellular]
   Genes: SLC22A6

4264. Transport of Quinolinic Acid (reversible)
   quinolinate [cytosol] + sulfate [extracellular] → quinolinate [extracellular] + sulfate [cytosol]
   Genes: SLC22A6

4265. MAR09590_EXP_1
   2 H+ [extracellular] + sulfate [extracellular] → 2 H+ [cytosol] + sulfate [cytosol]
   Genes: SLC26A1

4266. MAR09590_EXP_2
   2 H+ [extracellular] + sulfate [extracellular] → 2 H+ [cytosol] + sulfate [cytosol]
   Genes: SLC26A2

4267. Folate Transport by Oats (reversible)
   folate [cytosol] + sulfate [extracellular] → folate [extracellular] + sulfate [cytosol]
   Genes: SLC22A8

4268. Folate Transport by Oats (reversible)
   folate [cytosol] + sulfate [extracellular] → folate [extracellular] + sulfate [cytosol]
   Genes: SLC22A11

4269. MAR08853
   3 Na+ [extracellular] + thiosulfate [extracellular] → 3 Na+ [cytosol] + thiosulfate [cytosol]
   Genes: SLC13A1

4270. MAR06987
   succinate [cytosol] ⇌ succinate [peroxisome]

4271. MAR06288
   citrate [cytosol] + H+ [cytosol] + oxalate [mitochondria] → citrate [mitochondria] + H+ [mitochondria] + oxalate [cytosol]
   Genes: SLC25A1

4272. MAR06331
   oxalate [cytosol] + Pi [mitochondria] → oxalate [mitochondria] + Pi [cytosol]
   Genes: SLC25A10

4273. MAR06292
   H+ [cytosol] + isocitrate [cytosol] + oxalate [mitochondria] → H+ [mitochondria] + isocitrate [mitochondria] + oxalate [cytosol]
   Genes: SLC25A1

4274. MAR06531
   2 chloride [extracellular] + oxalate [cytosol] → 2 chloride [cytosol] + oxalate [extracellular]
   Genes: SLC26A6

4275. MAR06296
   cis-aconitate [cytosol] + H+ [cytosol] + oxalate [mitochondria] → cis-aconitate [mitochondria] + H+ [mitochondria] + oxalate [cytosol]
   Genes: SLC25A1

4276. (reversible)
   isocitrate [cytosol] + PEP [mitochondria] → isocitrate [mitochondria] + PEP [cytosol]
   Genes: SLC25A1

4277. MAR06986
   isocitrate [cytosol] ⇌ isocitrate [peroxisome]

4278. Transport of Isocitrate
   isocitrate [extracellular] ⇌ isocitrate [cytosol]

4279. (reversible)
   cis-aconitate [cytosol] + PEP [mitochondria] → cis-aconitate [mitochondria] + PEP [cytosol]
   Genes: SLC25A1

4280. MAR08742
   fumarate [cytosol] + sulfate [mitochondria] → fumarate [mitochondria] + sulfate [cytosol]
   Genes: SLC25A10

4281. Transport of Fumarate
   fumarate [extracellular] ⇌ fumarate [cytosol]

4282. MAR07903
   malonate [cytosol] ⇌ malonate [extracellular]

4283. Malonate Transport, Antiport with Chloride
   chloride [extracellular] + malonate [cytosol] → chloride [cytosol] + malonate [extracellular]

4284. Transport of Taurodeoxycholate
   ATP [cytosol] + H2O [cytosol] + taurodeoxycholate [cytosol] → ADP [cytosol] + H+ [cytosol] + Pi [cytosol] + taurodeoxycholate [extracellular]
   Genes: ABCB11

4285. Transport of Taurodeoxycholate
   ATP [cytosol] + H2O [cytosol] + taurodeoxycholate [cytosol] → ADP [cytosol] + H+ [cytosol] + Pi [cytosol] + taurodeoxycholate [extracellular]
   Genes: ABCC3

4286. Transport of Taurodeoxycholate
   ATP [cytosol] + H2O [cytosol] + taurodeoxycholate [cytosol] → ADP [cytosol] + H+ [cytosol] + Pi [cytosol] + taurodeoxycholate [extracellular]
   Genes: ABCC11

4287. MAR01309
   prostaglandin I2 [cytosol] ⇌ prostaglandin I2 [endoplasmic reticulum]

4288. MAR06274
   prostaglandin I2 [cytosol] ⇌ prostaglandin I2 [extracellular]
   Genes: SLC22A10

4289. MAR01311
   prostaglandin H2 [cytosol] ⇌ prostaglandin H2 [endoplasmic reticulum]

4290. MAR06273
   prostaglandin H2 [cytosol] ⇌ prostaglandin H2 [extracellular]
   Genes: SLC22A10

4291. MAR08934
   ATP [cytosol] + H2O [cytosol] + prostaglandin E1 [cytosol] → ADP [cytosol] + H+ [cytosol] + Pi [cytosol] + prostaglandin E1 [extracellular]
   Genes: ABCC4

4292. MAR06268
   prostaglandin E1 [extracellular] → prostaglandin E1 [cytosol]
   Genes: SLCO2A1 or SLCO3A1

4293. MAR01331
   prostaglandin D2 [cytosol] ⇌ prostaglandin D2 [endoplasmic reticulum]

4294. MAR01082
   leukotriene C4 [cytosol] → leukotriene C4 [extracellular]
   Genes: ABCC1

4295. Leukotriene Transport by ABCa8
   ATP [cytosol] + H2O [cytosol] + leukotriene C4 [extracellular] → ADP [cytosol] + H+ [cytosol] + leukotriene C4 [cytosol] + Pi [cytosol]
   Genes: ABCA8

4296. 17Beta-Estradiol 3-Glucosiduronic Acid Transport by ABCa8
   ATP [cytosol] + estradiol-17beta 3-glucuronide [extracellular] + H2O [cytosol] → ADP [cytosol] + estradiol-17beta 3-glucuronide [cytosol] + H+ [cytosol] + Pi [cytosol]
   Genes: ABCA8

4297. efflux of Torasemide into hepatic vein
   chloride [extracellular] + Torasemide [cytosol] → chloride [cytosol] + Torasemide [extracellular]

4298. uptake of torasemide into enterocytes via antiport
   HCO3- [cytosol] + Torasemide [extracellular] → HCO3- [extracellular] + Torasemide [cytosol]

4299. uptake of torasemide into enterocytes via diffusion
   Torasemide [extracellular] ⇌ Torasemide [cytosol]

4300. TMDitr
   Torasemide [cytosol] ⇌ Torasemide [endoplasmic reticulum]

4301. Transport of Cis-Aconitate, Extracellular
   cis-aconitate [cytosol] + 3 Na+ [cytosol] → cis-aconitate [extracellular] + 3 Na+ [extracellular]

4302. Transport of Cis-Aconitate, Extracellular (reversible)
   cis-aconitate [extracellular] + 3 Na+ [extracellular] → cis-aconitate [cytosol] + 3 Na+ [cytosol]

4303. MAR01897_EXP_2
   ATP [endoplasmic reticulum] + bilirubin-monoglucuronoside [endoplasmic reticulum] + H2O [endoplasmic reticulum] → ADP [endoplasmic reticulum] + bilirubin-monoglucuronoside [extracellular] + H+ [endoplasmic reticulum] + Pi [endoplasmic reticulum]
   Genes: ABCC1

4304. MAR01895_EXP_2
   ATP [endoplasmic reticulum] + bilirubin-bisglucuronoside [endoplasmic reticulum] + H2O [endoplasmic reticulum] → ADP [endoplasmic reticulum] + bilirubin-bisglucuronoside [extracellular] + H+ [endoplasmic reticulum] + Pi [endoplasmic reticulum]
   Genes: ABCC1

4305. MAR01895_EXP_3
   ATP [endoplasmic reticulum] + bilirubin-bisglucuronoside [endoplasmic reticulum] + H2O [endoplasmic reticulum] → ADP [endoplasmic reticulum] + bilirubin-bisglucuronoside [extracellular] + H+ [endoplasmic reticulum] + Pi [endoplasmic reticulum]
   Genes: ABCC3

4306. MAR08943_EXP_1, EC 6.2.1.-
   arachidonate [extracellular] + Na+ [extracellular] → arachidonate [cytosol] + Na+ [cytosol]
   Genes: SLC27A6

4307. MAR08943_EXP_2, EC 6.2.1.-
   arachidonate [extracellular] + Na+ [extracellular] → arachidonate [cytosol] + Na+ [cytosol]
   Genes: SLC27A1

4308. MAR08943_EXP_3, EC 6.2.1.-
   arachidonate [extracellular] + Na+ [extracellular] → arachidonate [cytosol] + Na+ [cytosol]
   Genes: SLC27A3

4309. MAR08943_EXP_4, EC 6.2.1.-
   arachidonate [extracellular] + Na+ [extracellular] → arachidonate [cytosol] + Na+ [cytosol]
   Genes: SLC27A4

4310. Arachidonate (N-C18:1) Transport by FATP
   arachidonate [extracellular] + ATP [cytosol] + CoA [cytosol] → AMP [cytosol] + arachidonyl-CoA [cytosol] + PPi [cytosol]
   Genes: SLC27A1

4311. Fatty Acid Intracellular Transport, EC 2.3.1.21
   arachidonyl-CoA [cytosol] ⇌ arachidonyl-CoA [peroxisome]

4312. MAR03014_EXP_1
   arachidonyl-CoA [cytosol] + ATP [cytosol] + H2O [cytosol] → ADP [cytosol] + arachidonyl-CoA [peroxisome] + H+ [cytosol] + Pi [cytosol]
   Genes: IDH3G

4313. MAR03014_EXP_2
   arachidonyl-CoA [cytosol] + ATP [cytosol] + H2O [cytosol] → ADP [cytosol] + arachidonyl-CoA [peroxisome] + H+ [cytosol] + Pi [cytosol]
   Genes: PDZD4

4314. MAR03014_EXP_3
   arachidonyl-CoA [cytosol] + ATP [cytosol] + H2O [cytosol] → ADP [cytosol] + arachidonyl-CoA [peroxisome] + H+ [cytosol] + Pi [cytosol]
   Genes: ABCD1

4315. MAR03014_EXP_4
   arachidonyl-CoA [cytosol] + ATP [cytosol] + H2O [cytosol] → ADP [cytosol] + arachidonyl-CoA [peroxisome] + H+ [cytosol] + Pi [cytosol]
   Genes: SLC6A8

4316. MAR03014_EXP_5
   arachidonyl-CoA [cytosol] + ATP [cytosol] + H2O [cytosol] → ADP [cytosol] + arachidonyl-CoA [peroxisome] + H+ [cytosol] + Pi [cytosol]
   Genes: PNCK

4317. MAR03014_EXP_6
   arachidonyl-CoA [cytosol] + ATP [cytosol] + H2O [cytosol] → ADP [cytosol] + arachidonyl-CoA [peroxisome] + H+ [cytosol] + Pi [cytosol]
   Genes: SRPK3

4318. MAR03014_EXP_7
   arachidonyl-CoA [cytosol] + ATP [cytosol] + H2O [cytosol] → ADP [cytosol] + arachidonyl-CoA [peroxisome] + H+ [cytosol] + Pi [cytosol]
   Genes: BCAP31

4319. Arachidonate (N-C18:1) Transport by FATP
   arachidonate [extracellular] + ATP [cytosol] + CoA [cytosol] → AMP [cytosol] + arachidonyl-CoA [cytosol] + PPi [cytosol]
   Genes: SLC27A4

4320. MAR07681
   3 acetylcholine [cytosol] + 2 ATP [cytosol] + 2 H2O [cytosol] → 3 acetylcholine [extracellular] + 2 ADP [cytosol] + 2 H+ [cytosol] + 2 Pi [cytosol]
   Genes: SLC18A3

4321. MAR08363
   acetylcholine [cytosol] ⇌ acetylcholine [nucleus]

4322. MAR01859
   glycochenodeoxycholate [cytosol] + lepidimoide [cytosol] → glycochenodeoxycholate [extracellular] + lepidimoide [extracellular]

4323. Bile Acid Intracellular Transport, EC 1.14.19.1
   glycochenodeoxycholate [extracellular] ⇌ glycochenodeoxycholate [cytosol]

4324. Bile Acid Intracellular Transport, EC 1.14.19.1
   glycochenodeoxycholate [peroxisome] ⇌ glycochenodeoxycholate [cytosol]

4325. MAR01874_EXP_1
   ATP [cytosol] + glycochenodeoxycholate [cytosol] + H2O [cytosol] → ADP [cytosol] + glycochenodeoxycholate [extracellular] + H+ [cytosol] + Pi [cytosol]
   Genes: ABCB11

4326. (reversible)
   glycochenodeoxycholate [extracellular] + lepidimoide [extracellular] → glycochenodeoxycholate [cytosol] + lepidimoide [cytosol]

4327. MAR01874_EXP_2
   ATP [cytosol] + glycochenodeoxycholate [cytosol] + H2O [cytosol] → ADP [cytosol] + glycochenodeoxycholate [extracellular] + H+ [cytosol] + Pi [cytosol]
   Genes: ABCC3

4328. MAR01867_EXP_1
   glycochenodeoxycholate [extracellular] + 2 Na+ [extracellular] → glycochenodeoxycholate [cytosol] + 2 Na+ [cytosol]
   Genes: SLC10A1

4329. MAR01874_EXP_3
   ATP [cytosol] + glycochenodeoxycholate [cytosol] + H2O [cytosol] → ADP [cytosol] + glycochenodeoxycholate [extracellular] + H+ [cytosol] + Pi [cytosol]
   Genes: ABCC4

4330. MAR01867_EXP_2
   glycochenodeoxycholate [extracellular] + 2 Na+ [extracellular] → glycochenodeoxycholate [cytosol] + 2 Na+ [cytosol]
   Genes: SLC10A2

4331. MAR01874_EXP_4
   ATP [cytosol] + glycochenodeoxycholate [cytosol] + H2O [cytosol] → ADP [cytosol] + glycochenodeoxycholate [extracellular] + H+ [cytosol] + Pi [cytosol]
   Genes: SLC51A

4332. MAR01874_EXP_5
   ATP [cytosol] + glycochenodeoxycholate [cytosol] + H2O [cytosol] → ADP [cytosol] + glycochenodeoxycholate [extracellular] + H+ [cytosol] + Pi [cytosol]
   Genes: SLC51B

4333. MAR08660_EXP_1
   cholate [extracellular] + 2 Na+ [extracellular] → cholate [cytosol] + 2 Na+ [cytosol]
   Genes: SLC10A1

4334. MAR08660_EXP_2
   cholate [extracellular] + 2 Na+ [extracellular] → cholate [cytosol] + 2 Na+ [cytosol]
   Genes: SLC10A2

4335. MAR06248
   estrone 3-sulfate [extracellular] → estrone 3-sulfate [cytosol]
   Genes: SLCO2B1

4336. MAR07946_EXP_1
   estrone 3-sulfate [extracellular] + 2 Na+ [extracellular] → estrone 3-sulfate [cytosol] + 2 Na+ [cytosol]
   Genes: SLC10A1

4337. MAR07946_EXP_2
   estrone 3-sulfate [extracellular] + 2 Na+ [extracellular] → estrone 3-sulfate [cytosol] + 2 Na+ [cytosol]
   Genes: SLC10A2

4338. Estrone-Sulphate Transport by ABCa8
   ATP [cytosol] + estrone 3-sulfate [extracellular] + H2O [cytosol] → ADP [cytosol] + estrone 3-sulfate [cytosol] + H+ [cytosol] + Pi [cytosol]
   Genes: ABCA8

4339. (reversible)
   AKG [mitochondria] + L-2-aminoadipate [cytosol] → AKG [cytosol] + L-2-aminoadipate [mitochondria]
   Genes: SLC25A21

4340. MAR04738
   2-aminoadipate 6-semialdehyde [cytosol] + L-2-aminoadipate [mitochondria] → 2-aminoadipate 6-semialdehyde [mitochondria] + L-2-aminoadipate [cytosol]

4341. (reversible)
   2-aminoadipate 6-semialdehyde [mitochondria] + L-2-aminoadipate [cytosol] → 2-aminoadipate 6-semialdehyde [cytosol] + L-2-aminoadipate [mitochondria]

4342. Transport of L-2-Aminoadipate
   L-2-aminoadipate [extracellular] ⇌ L-2-aminoadipate [cytosol]

4343. (reversible)
   (R)-3-hydroxybutanoate [extracellular] + 2-hydroxybutyrate [cytosol] → (R)-3-hydroxybutanoate [cytosol] + 2-hydroxybutyrate [extracellular]
   Genes: SLC16A8

4344. MAR08075_EXP_1
   2-hydroxybutyrate [extracellular] + H+ [extracellular] → 2-hydroxybutyrate [cytosol] + H+ [cytosol]
   Genes: SLC16A7

4345. (reversible)
   (R)-3-hydroxybutanoate [extracellular] + 2-hydroxybutyrate [cytosol] → (R)-3-hydroxybutanoate [cytosol] + 2-hydroxybutyrate [extracellular]
   Genes: SLC16A6

4346. MAR08075_EXP_2
   2-hydroxybutyrate [extracellular] + H+ [extracellular] → 2-hydroxybutyrate [cytosol] + H+ [cytosol]
   Genes: SLC16A3

4347. (reversible)
   (R)-3-hydroxybutanoate [extracellular] + 2-hydroxybutyrate [cytosol] → (R)-3-hydroxybutanoate [cytosol] + 2-hydroxybutyrate [extracellular]
   Genes: SLC16A7

4348. MAR08075_EXP_3
   2-hydroxybutyrate [extracellular] + H+ [extracellular] → 2-hydroxybutyrate [cytosol] + H+ [cytosol]
   Genes: SLC16A1

4349. (reversible)
   (R)-3-hydroxybutanoate [extracellular] + 2-hydroxybutyrate [cytosol] → (R)-3-hydroxybutanoate [cytosol] + 2-hydroxybutyrate [extracellular]
   Genes: SLC16A3

4350. (reversible)
   (R)-3-hydroxybutanoate [extracellular] + 2-hydroxybutyrate [cytosol] → (R)-3-hydroxybutanoate [cytosol] + 2-hydroxybutyrate [extracellular]
   Genes: SLC16A1

4351. (reversible)
   (R)-3-hydroxybutanoate [extracellular] + 2-hydroxybutyrate [cytosol] → (R)-3-hydroxybutanoate [cytosol] + 2-hydroxybutyrate [extracellular]
   Genes: SLC16A4

4352. (reversible)
   (R)-3-hydroxybutanoate [extracellular] + 2-hydroxybutyrate [cytosol] → (R)-3-hydroxybutanoate [cytosol] + 2-hydroxybutyrate [extracellular]
   Genes: SLC16A5

4353. MAR07685
   hydroxide [extracellular] + THF [cytosol] → hydroxide [cytosol] + THF [extracellular]
   Genes: SLC19A1

4354. (reversible)
   hydroxide [cytosol] + THF [extracellular] → hydroxide [extracellular] + THF [cytosol]
   Genes: SLC19A1

4355. (reversible)
   hydroxide [extracellular] + thiamin-P [cytosol] → hydroxide [cytosol] + thiamin-P [extracellular]
   Genes: SLC19A1

4356. MAR07686
   hydroxide [cytosol] + thiamin-P [extracellular] → hydroxide [extracellular] + thiamin-P [cytosol]
   Genes: SLC19A1

4357. MAR07687
   3 hydroxide [extracellular] + thiamin-PPP [cytosol] → 3 hydroxide [cytosol] + thiamin-PPP [extracellular]
   Genes: SLC19A1

4358. Hydroxyprogesterone Transport, Antiport
   20alpha-hydroxy-4-pregnen-3-one [extracellular] + hydroxide [cytosol] → 20alpha-hydroxy-4-pregnen-3-one [cytosol] + hydroxide [extracellular]
   Genes: SLC19A1

4359. MAR07977
   20alpha-hydroxy-4-pregnen-3-one [cytosol] ⇌ 20alpha-hydroxy-4-pregnen-3-one [extracellular]

4360. Hydroxyprogesterone Transport, Antiport (reversible)
   20alpha-hydroxy-4-pregnen-3-one [cytosol] + hydroxide [extracellular] → 20alpha-hydroxy-4-pregnen-3-one [extracellular] + hydroxide [cytosol]
   Genes: SLC19A1

4361. Transport of Trans-4-Coumarate, Extracellular (reversible)
   4-coumarate [extracellular] + hydroxide [cytosol] → 4-coumarate [cytosol] + hydroxide [extracellular]
   Genes: SLC22A11

4362. Transport of Trans-4-Coumarate, Extracellular
   4-coumarate [cytosol] + hydroxide [extracellular] → 4-coumarate [extracellular] + hydroxide [cytosol]
   Genes: SLC22A11

4363. Transport by Rfc into Extracellular Space
   5,10-methylene-THF [extracellular] + hydroxide [cytosol] → 5,10-methylene-THF [cytosol] + hydroxide [extracellular]
   Genes: SLC19A1

4364. Transport by Rfc into Extracellular Space (reversible)
   5,10-methylene-THF [cytosol] + hydroxide [extracellular] → 5,10-methylene-THF [extracellular] + hydroxide [cytosol]
   Genes: SLC19A1